BO (cumbof/muODE): guanine and guanosine salvage
Organism: an organism or community that the file does not name
18 reactions and 4 genes.

reaction | equation | compartment | EC | gene rule | PMID
rxn01138_c0: Adenosine:phosphate alpha-D-ribosyltransferase | Phosphate + Adenosine <=> Adenine + Ribose 1-phosphate | cytosol | 2.4.2.1 | CP012938_1_2407 or CP012938_1_4565 | -
rxn00139_c0: AMP:diphosphate phospho-D-ribosyltransferase | PRPP + Adenine => H+ + AMP + PPi | cytosol | 2.4.2.7 | CP012938_1_3297 | -
rxn01859_c0: Deoxyadenosine:orthophosphate ribosyltransferase | Phosphate + Deoxyadenosine <=> Adenine + deoxyribose-1-phosphate | cytosol | 2.4.2.1 | CP012938_1_2407 or CP012938_1_4565 | -
rxn01446_c0: Deoxyguanosine:orthophosphate ribosyltransferase | Phosphate + Deoxyguanosine <=> Guanine + deoxyribose-1-phosphate | cytosol | 2.4.2.1 | CP012938_1_2407 or CP012938_1_4565 | -
rxn00915_c0: GMP:diphosphate 5-phospho-alpha-D-ribosyltransferase | PRPP + Guanine => H+ + PPi + GMP | cytosol | 2.4.2.22 | CP012938_1_3297 | -
rxn01548_c0: guanosine:phosphate alpha-D-ribosyltransferase | Phosphate + Guanosine <=> Ribose 1-phosphate + Guanine | cytosol | 2.4.2.1 | CP012938_1_2407 or CP012938_1_4565 | -
rxn01358_c0: inosine:phosphate alpha-D-ribosyltransferase | Phosphate + Inosine <=> Ribose 1-phosphate + HYXN | cytosol | 2.4.2.1 | CP012938_1_2407 or CP012938_1_4565 | -
rxn00836_c0: IMP:diphosphate phospho-D-ribosyltransferase | PRPP + HYXN => H+ + PPi + IMP | cytosol | 2.4.2.8 | - | -
rxn01985_c0: Deoxyinosine:orthophosphate ribosyltransferase | Phosphate + Deoxyinosine <=> HYXN + deoxyribose-1-phosphate | cytosol | 2.4.2.1 | CP012938_1_2407 or CP012938_1_4565 | -
rxn01799_c0: deoxyuridine:orthophosphate 2-deoxy-D-ribosyltransferase | Phosphate + Deoxyuridine <=> Uracil + deoxyribose-1-phosphate | cytosol | 2.4.2.1 | CP012938_1_2407 or CP012938_1_4565 | -
rxn01684_c0: purine-nucleoside:phosphate ribosyltransferase | Phosphate + Nebularine <=> Ribose 1-phosphate + Purine | cytosol | 2.4.2.1 | CP012938_1_2407 or CP012938_1_4565 | -
rxn01646_c0: N-Ribosylnicotinamide:orthophosphate ribosyltransferase | Phosphate + N-Ribosylnicotinamide => H+ + Ribose 1-phosphate + Nicotinamide | cytosol | 2.4.2.1 | CP012938_1_2407 or CP012938_1_4565 | -
rxn01647_c0: Nicotinate D-ribonucleoside:orthophosphate ribosyltransferase | Phosphate + Nicotinate D-ribonucleoside => H+ + Ribose 1-phosphate + Niacin | cytosol | 2.4.2.1 | CP012938_1_2407 or CP012938_1_4565 | -
rxn01649_c0: Xanthosine:orthophosphate ribosyltransferase | Phosphate + Xanthosine => Ribose 1-phosphate + XAN | cytosol | 2.4.2.1 | CP012938_1_2407 or CP012938_1_4565 | -
rxn01544_c0: XMP:pyrophosphate phosphoribosyltransferase | PRPP + XAN => H+ + PPi + XMP | cytosol | 2.4.2.22 | CP012938_1_275 | -
rxn11765_c0: 6-thioinosine 5'-monophosphate:diphosphate phospho-D-ribosyltransferase | PRPP + Mercaptopurine <=> PPi + 6-Thioinosine 5'-monophosphate | cytosol | 2.4.2.8 | - | -
rxn11766_c0: 6-methylthiopurine 5'-monophosphate ribonucleotide:diphosphate phospho-D-ribosyltransferase | PRPP + 6-Methylmercaptopurine => PPi + 6-Methylthioinosine-5'-monophosphate | cytosol | 2.4.2.8 | - | -
rxn11773_c0: 6-thioguanosine monophosphate:diphosphate phospho-D-ribosyltransferase | PRPP + Thioguanine <=> PPi + 6-Thioguanosine monophosphate | cytosol | 2.4.2.8 | - | -